# Metabolic pathways - Serratia marcescens WW4 (part 1 of 11)
KEGG pathway smw01100
Organism: Serratia marcescens WW4 (Prokaryotes > Bacteria > Enterobacteria > Serratia)
The steps and any description are KEGG's general ones. This genome's genes are matched to them by orthology.
Class: Pathway map

## Fatty acid biosynthesis, elongation (module M00083, complete in this genome)
Step 1: Acetyl-[acyl-carrier protein] + Malonyl-[acyl-carrier protein] <=> Acetoacetyl-[acp]. Acetyl-[acyl-carrier protein] + Malonyl-[acyl-carrier protein] <=> Acetoacetyl-[acp] + CO2 + Acyl-carrier protein (R04355, EC 2.3.1.179, 2.3.1.41). Catalysed by 3-oxoacyl-[acyl-carrier-protein] synthase I: fabB (SMWW4_v1c34750); 3-oxoacyl-[acyl-carrier-protein] synthase II: SMWW4_v1c17310, fabF (SMWW4_v1c18670).
Step 2: Acetoacetyl-[acp] <=> (3R)-3-Hydroxybutanoyl-[acyl-carrier protein]. (3R)-3-Hydroxybutanoyl-[acyl-carrier protein] + NADP+ <=> Acetoacetyl-[acp] + NADPH + H+ (R04533, EC 1.1.1.100). Catalysed by 3-oxoacyl-[acyl-carrier protein] reductase: SMWW4_v1c05720, fabG (SMWW4_v1c18650), SMWW4_v1c30360, SMWW4_v1c38500, yjgI (SMWW4_v1c44050).
Step 3: (3R)-3-Hydroxybutanoyl-[acyl-carrier protein] <=> But-2-enoyl-[acyl-carrier protein]. (3R)-3-Hydroxybutanoyl-[acyl-carrier protein] <=> But-2-enoyl-[acyl-carrier protein] + H2O (R04428, EC 4.2.1.59). Catalysed by 3-hydroxyacyl-[acyl-carrier protein] dehydratase / trans-2-decenoyl-[acyl-carrier protein] isomerase: fabA (SMWW4_v1c17330); 3-hydroxyacyl-[acyl-carrier-protein] dehydratase: SMWW4_v1c23880, fabZ (SMWW4_v1c38980).
Step 4: But-2-enoyl-[acyl-carrier protein] <=> Butyryl-[acp]. Butyryl-[acp] + NAD+ <=> But-2-enoyl-[acyl-carrier protein] + NADH + H+ (R04429, EC 1.3.1.9). Catalysed by enoyl-[acyl-carrier protein] reductase / trans-2-enoyl-CoA reductase (NAD+): SMWW4_v1c19670.
Step 5: Butyryl-[acp] + Malonyl-[acyl-carrier protein] <=> 3-Oxohexanoyl-[acp]. Butyryl-[acp] + Malonyl-[acyl-carrier protein] <=> 3-Oxohexanoyl-[acp] + CO2 + Acyl-carrier protein (R04952, EC 2.3.1.179, 2.3.1.41). Catalysed by 3-oxoacyl-[acyl-carrier-protein] synthase I: fabB; 3-oxoacyl-[acyl-carrier-protein] synthase II: SMWW4_v1c17310, fabF.
Step 6: 3-Oxohexanoyl-[acp] <=> (3R)-3-Hydroxyhexanoyl-[acyl-carrier protein]. (3R)-3-Hydroxyhexanoyl-[acyl-carrier protein] + NADP+ <=> 3-Oxohexanoyl-[acp] + NADPH + H+ (R04953, EC 1.1.1.100). Catalysed by 3-oxoacyl-[acyl-carrier protein] reductase: SMWW4_v1c05720, fabG, SMWW4_v1c30360, SMWW4_v1c38500, yjgI.
Step 7: (3R)-3-Hydroxyhexanoyl-[acyl-carrier protein] <=> trans-Hex-2-enoyl-[acp]. (3R)-3-Hydroxyhexanoyl-[acyl-carrier protein] <=> trans-Hex-2-enoyl-[acp] + H2O (R04954, EC 4.2.1.59). Catalysed by 3-hydroxyacyl-[acyl-carrier protein] dehydratase / trans-2-decenoyl-[acyl-carrier protein] isomerase: fabA; 3-hydroxyacyl-[acyl-carrier-protein] dehydratase: SMWW4_v1c23880, fabZ.
Step 8: trans-Hex-2-enoyl-[acp] <=> Hexanoyl-[acp]. Hexanoyl-[acp] + NAD+ <=> trans-Hex-2-enoyl-[acp] + NADH + H+ (R04955, EC 1.3.1.9). Catalysed by enoyl-[acyl-carrier protein] reductase / trans-2-enoyl-CoA reductase (NAD+): SMWW4_v1c19670.
Step 9: Hexanoyl-[acp] + Malonyl-[acyl-carrier protein] <=> 3-Oxooctanoyl-[acp]. Hexanoyl-[acp] + Malonyl-[acyl-carrier protein] <=> 3-Oxooctanoyl-[acp] + CO2 + Acyl-carrier protein (R04957, EC 2.3.1.179, 2.3.1.41). Catalysed by 3-oxoacyl-[acyl-carrier-protein] synthase I: fabB; 3-oxoacyl-[acyl-carrier-protein] synthase II: SMWW4_v1c17310, fabF.
Step 10: 3-Oxooctanoyl-[acp] <=> (3R)-3-Hydroxyoctanoyl-[acyl-carrier protein]. (3R)-3-Hydroxyoctanoyl-[acyl-carrier protein] + NADP+ <=> 3-Oxooctanoyl-[acp] + NADPH + H+ (R04536, EC 1.1.1.100). Catalysed by 3-oxoacyl-[acyl-carrier protein] reductase: SMWW4_v1c05720, fabG, SMWW4_v1c30360, SMWW4_v1c38500, yjgI.
Step 11: (3R)-3-Hydroxyoctanoyl-[acyl-carrier protein] <=> trans-Oct-2-enoyl-[acp]. (3R)-3-Hydroxyoctanoyl-[acyl-carrier protein] <=> trans-Oct-2-enoyl-[acp] + H2O (R04537, EC 4.2.1.59). Catalysed by 3-hydroxyacyl-[acyl-carrier protein] dehydratase / trans-2-decenoyl-[acyl-carrier protein] isomerase: fabA; 3-hydroxyacyl-[acyl-carrier-protein] dehydratase: SMWW4_v1c23880, fabZ.
Step 12: trans-Oct-2-enoyl-[acp] <=> Octanoyl-[acp]. Octanoyl-[acp] + NAD+ <=> trans-Oct-2-enoyl-[acp] + NADH + H+ (R04958, EC 1.3.1.9). Catalysed by enoyl-[acyl-carrier protein] reductase / trans-2-enoyl-CoA reductase (NAD+): SMWW4_v1c19670.
Step 13: Octanoyl-[acp] + Malonyl-[acyl-carrier protein] <=> 3-Oxodecanoyl-[acp]. Octanoyl-[acp] + Malonyl-[acyl-carrier protein] <=> 3-Oxodecanoyl-[acp] + CO2 + Acyl-carrier protein (R04960, EC 2.3.1.179, 2.3.1.41). Catalysed by 3-oxoacyl-[acyl-carrier-protein] synthase I: fabB; 3-oxoacyl-[acyl-carrier-protein] synthase II: SMWW4_v1c17310, fabF.
Step 14: 3-Oxodecanoyl-[acp] <=> (3R)-3-Hydroxydecanoyl-[acyl-carrier protein]. (3R)-3-Hydroxydecanoyl-[acyl-carrier protein] + NADP+ <=> 3-Oxodecanoyl-[acp] + NADPH (R04534, EC 1.1.1.100). Catalysed by 3-oxoacyl-[acyl-carrier protein] reductase: SMWW4_v1c05720, fabG, SMWW4_v1c30360, SMWW4_v1c38500, yjgI.
Step 15: (3R)-3-Hydroxydecanoyl-[acyl-carrier protein] <=> trans-Dec-2-enoyl-[acp]. (3R)-3-Hydroxydecanoyl-[acyl-carrier protein] <=> trans-Dec-2-enoyl-[acp] + H2O (R04535, EC 4.2.1.59). Catalysed by 3-hydroxyacyl-[acyl-carrier protein] dehydratase / trans-2-decenoyl-[acyl-carrier protein] isomerase: fabA; 3-hydroxyacyl-[acyl-carrier-protein] dehydratase: SMWW4_v1c23880, fabZ.
Step 16: trans-Dec-2-enoyl-[acp] <=> Decanoyl-[acp]. Decanoyl-[acp] + NAD+ <=> trans-Dec-2-enoyl-[acp] + NADH + H+ (R04961, EC 1.3.1.9). Catalysed by enoyl-[acyl-carrier protein] reductase / trans-2-enoyl-CoA reductase (NAD+): SMWW4_v1c19670.
Step 17: Decanoyl-[acp] + Malonyl-[acyl-carrier protein] <=> 3-Oxododecanoyl-[acp]. Decanoyl-[acp] + Malonyl-[acyl-carrier protein] <=> 3-Oxododecanoyl-[acp] + CO2 + Acyl-carrier protein (R04963, EC 2.3.1.179, 2.3.1.41). Catalysed by 3-oxoacyl-[acyl-carrier-protein] synthase I: fabB; 3-oxoacyl-[acyl-carrier-protein] synthase II: SMWW4_v1c17310, fabF.
Step 18: 3-Oxododecanoyl-[acp] <=> (3R)-3-Hydroxydodecanoyl-[acyl-carrier protein]. (3R)-3-Hydroxydodecanoyl-[acyl-carrier protein] + NADP+ <=> 3-Oxododecanoyl-[acp] + NADPH + H+ (R04964, EC 1.1.1.100). Catalysed by 3-oxoacyl-[acyl-carrier protein] reductase: SMWW4_v1c05720, fabG, SMWW4_v1c30360, SMWW4_v1c38500, yjgI.
Step 19: (3R)-3-Hydroxydodecanoyl-[acyl-carrier protein] <=> trans-Dodec-2-enoyl-[acp]. (3R)-3-Hydroxydodecanoyl-[acyl-carrier protein] <=> trans-Dodec-2-enoyl-[acp] + H2O (R04965, EC 4.2.1.59). Catalysed by 3-hydroxyacyl-[acyl-carrier protein] dehydratase / trans-2-decenoyl-[acyl-carrier protein] isomerase: fabA; 3-hydroxyacyl-[acyl-carrier-protein] dehydratase: SMWW4_v1c23880, fabZ.
Step 20: trans-Dodec-2-enoyl-[acp] <=> Dodecanoyl-[acyl-carrier protein]. Dodecanoyl-[acyl-carrier protein] + NAD+ <=> trans-Dodec-2-enoyl-[acp] + NADH + H+ (R04724, EC 1.3.1.9). Catalysed by enoyl-[acyl-carrier protein] reductase / trans-2-enoyl-CoA reductase (NAD+): SMWW4_v1c19670.
Step 21: Dodecanoyl-[acyl-carrier protein] + Malonyl-[acyl-carrier protein] <=> 3-Oxotetradecanoyl-[acp]. Dodecanoyl-[acyl-carrier protein] + Malonyl-[acyl-carrier protein] <=> 3-Oxotetradecanoyl-[acp] + CO2 + Acyl-carrier protein (R04726, EC 2.3.1.179, 2.3.1.41). Catalysed by 3-oxoacyl-[acyl-carrier-protein] synthase I: fabB; 3-oxoacyl-[acyl-carrier-protein] synthase II: SMWW4_v1c17310, fabF.
Step 22: 3-Oxotetradecanoyl-[acp] <=> (3R)-3-Hydroxytetradecanoyl-[acyl-carrier protein]. (3R)-3-Hydroxytetradecanoyl-[acyl-carrier protein] + NADP+ <=> 3-Oxotetradecanoyl-[acp] + NADPH + H+ (R04566, EC 1.1.1.100). Catalysed by 3-oxoacyl-[acyl-carrier protein] reductase: SMWW4_v1c05720, fabG, SMWW4_v1c30360, SMWW4_v1c38500, yjgI.
Step 23: (3R)-3-Hydroxytetradecanoyl-[acyl-carrier protein] <=> trans-Tetradec-2-enoyl-[acp]. (3R)-3-Hydroxytetradecanoyl-[acyl-carrier protein] <=> trans-Tetradec-2-enoyl-[acp] + H2O (R04568, EC 4.2.1.59). Catalysed by 3-hydroxyacyl-[acyl-carrier protein] dehydratase / trans-2-decenoyl-[acyl-carrier protein] isomerase: fabA; 3-hydroxyacyl-[acyl-carrier-protein] dehydratase: SMWW4_v1c23880, fabZ.
Step 24: trans-Tetradec-2-enoyl-[acp] <=> Tetradecanoyl-[acp]. Tetradecanoyl-[acp] + NAD+ <=> trans-Tetradec-2-enoyl-[acp] + NADH + H+ (R04966, EC 1.3.1.9). Catalysed by enoyl-[acyl-carrier protein] reductase / trans-2-enoyl-CoA reductase (NAD+): SMWW4_v1c19670.
Step 25: Tetradecanoyl-[acp] + Malonyl-[acyl-carrier protein] <=> 3-Oxohexadecanoyl-[acp]. Tetradecanoyl-[acp] + Malonyl-[acyl-carrier protein] <=> 3-Oxohexadecanoyl-[acp] + CO2 + Acyl-carrier protein (R04968, EC 2.3.1.179, 2.3.1.41). Catalysed by 3-oxoacyl-[acyl-carrier-protein] synthase I: fabB; 3-oxoacyl-[acyl-carrier-protein] synthase II: SMWW4_v1c17310, fabF.
Step 26: 3-Oxohexadecanoyl-[acp] <=> (3R)-3-Hydroxypalmitoyl-[acyl-carrier protein]. (3R)-3-Hydroxypalmitoyl-[acyl-carrier protein] + NADP+ <=> 3-Oxohexadecanoyl-[acp] + NADPH + H+ (R04543, EC 1.1.1.100). Catalysed by 3-oxoacyl-[acyl-carrier protein] reductase: SMWW4_v1c05720, fabG, SMWW4_v1c30360, SMWW4_v1c38500, yjgI.
Step 27: (3R)-3-Hydroxypalmitoyl-[acyl-carrier protein] <=> trans-Hexadec-2-enoyl-[acp]. (3R)-3-Hydroxypalmitoyl-[acyl-carrier protein] <=> trans-Hexadec-2-enoyl-[acp] + H2O (R04544, EC 4.2.1.59). Catalysed by 3-hydroxyacyl-[acyl-carrier protein] dehydratase / trans-2-decenoyl-[acyl-carrier protein] isomerase: fabA; 3-hydroxyacyl-[acyl-carrier-protein] dehydratase: SMWW4_v1c23880, fabZ.
Step 28: trans-Hexadec-2-enoyl-[acp] <=> Hexadecanoyl-[acp]. Hexadecanoyl-[acp] + NAD+ <=> trans-Hexadec-2-enoyl-[acp] + NADH + H+ (R04969, EC 1.3.1.9). Catalysed by enoyl-[acyl-carrier protein] reductase / trans-2-enoyl-CoA reductase (NAD+): SMWW4_v1c19670.

## beta-Oxidation (module M00087, complete in this genome)
Step 1: Palmitoyl-CoA <=> trans-Hexadec-2-enoyl-CoA. Palmitoyl-CoA + FAD <=> trans-Hexadec-2-enoyl-CoA + FADH2 (R01279, EC 1.3.99.-). Catalysed by acyl-CoA dehydrogenase: fadE (SMWW4_v1c08740).
Step 2: trans-Hexadec-2-enoyl-CoA <=> (S)-3-Hydroxyhexadecanoyl-CoA. (S)-3-Hydroxyhexadecanoyl-CoA <=> trans-Hexadec-2-enoyl-CoA + H2O (R04738, EC 4.2.1.17). Catalysed by enoyl-CoA hydratase: paaF (SMWW4_v1c30990); 3-hydroxyacyl-CoA dehydrogenase / enoyl-CoA hydratase / 3-hydroxybutyryl-CoA epimerase: fadJ (SMWW4_v1c34850); 3-hydroxyacyl-CoA dehydrogenase / enoyl-CoA hydratase / 3-hydroxybutyryl-CoA epimerase / enoyl-CoA isomerase: fadB (SMWW4_v1c02630).
Step 3: (S)-3-Hydroxyhexadecanoyl-CoA <=> 3-Oxopalmitoyl-CoA. (S)-3-Hydroxyhexadecanoyl-CoA + NAD+ <=> 3-Oxopalmitoyl-CoA + NADH + H+ (R04737, EC 1.1.1.35). Catalysed by 3-hydroxyacyl-CoA dehydrogenase / enoyl-CoA hydratase / 3-hydroxybutyryl-CoA epimerase: fadJ; 3-hydroxyacyl-CoA dehydrogenase / enoyl-CoA hydratase / 3-hydroxybutyryl-CoA epimerase / enoyl-CoA isomerase: fadB.
Step 4: 3-Oxopalmitoyl-CoA <=> Tetradecanoyl-CoA + Acetyl-CoA. Tetradecanoyl-CoA + Acetyl-CoA <=> CoA + 3-Oxopalmitoyl-CoA (R03991, EC 2.3.1.16). Catalysed by acetyl-CoA acyltransferase: fadA (SMWW4_v1c02620), fadI (SMWW4_v1c34860).
Step 5: Tetradecanoyl-CoA <=> trans-Tetradec-2-enoyl-CoA. Tetradecanoyl-CoA + FAD <=> trans-Tetradec-2-enoyl-CoA + FADH2 (R03990, EC 1.3.99.-). Catalysed by acyl-CoA dehydrogenase: fadE.
Step 6: trans-Tetradec-2-enoyl-CoA <=> (S)-3-Hydroxytetradecanoyl-CoA. (S)-3-Hydroxytetradecanoyl-CoA <=> trans-Tetradec-2-enoyl-CoA + H2O (R04740, EC 4.2.1.17). Catalysed by enoyl-CoA hydratase: paaF; 3-hydroxyacyl-CoA dehydrogenase / enoyl-CoA hydratase / 3-hydroxybutyryl-CoA epimerase: fadJ; 3-hydroxyacyl-CoA dehydrogenase / enoyl-CoA hydratase / 3-hydroxybutyryl-CoA epimerase / enoyl-CoA isomerase: fadB.
Step 7: (S)-3-Hydroxytetradecanoyl-CoA <=> 3-Oxotetradecanoyl-CoA. (S)-3-Hydroxytetradecanoyl-CoA + NAD+ <=> 3-Oxotetradecanoyl-CoA + NADH (R04739, EC 1.1.1.35). Catalysed by 3-hydroxyacyl-CoA dehydrogenase / enoyl-CoA hydratase / 3-hydroxybutyryl-CoA epimerase: fadJ; 3-hydroxyacyl-CoA dehydrogenase / enoyl-CoA hydratase / 3-hydroxybutyryl-CoA epimerase / enoyl-CoA isomerase: fadB.
Step 8: 3-Oxotetradecanoyl-CoA <=> Lauroyl-CoA + Acetyl-CoA. Lauroyl-CoA + Acetyl-CoA <=> CoA + 3-Oxotetradecanoyl-CoA (R03858, EC 2.3.1.16). Catalysed by acetyl-CoA acyltransferase: fadA, fadI.
Step 9: Lauroyl-CoA <=> 2-trans-Dodecenoyl-CoA. Lauroyl-CoA + FAD <=> 2-trans-Dodecenoyl-CoA + FADH2 (R03857, EC 1.3.99.-). Catalysed by acyl-CoA dehydrogenase: fadE.
Step 10: 2-trans-Dodecenoyl-CoA <=> (S)-3-Hydroxydodecanoyl-CoA. (S)-3-Hydroxydodecanoyl-CoA <=> 2-trans-Dodecenoyl-CoA + H2O (R04170, EC 4.2.1.17). Catalysed by enoyl-CoA hydratase: paaF; 3-hydroxyacyl-CoA dehydrogenase / enoyl-CoA hydratase / 3-hydroxybutyryl-CoA epimerase: fadJ; 3-hydroxyacyl-CoA dehydrogenase / enoyl-CoA hydratase / 3-hydroxybutyryl-CoA epimerase / enoyl-CoA isomerase: fadB.
Step 11: (S)-3-Hydroxydodecanoyl-CoA <=> 3-Oxododecanoyl-CoA. (S)-3-Hydroxydodecanoyl-CoA + NAD+ <=> 3-Oxododecanoyl-CoA + NADH + H+ (R04741, EC 1.1.1.35). Catalysed by 3-hydroxyacyl-CoA dehydrogenase / enoyl-CoA hydratase / 3-hydroxybutyryl-CoA epimerase: fadJ; 3-hydroxyacyl-CoA dehydrogenase / enoyl-CoA hydratase / 3-hydroxybutyryl-CoA epimerase / enoyl-CoA isomerase: fadB.
Step 12: 3-Oxododecanoyl-CoA <=> Decanoyl-CoA + Acetyl-CoA. Decanoyl-CoA + Acetyl-CoA <=> CoA + 3-Oxododecanoyl-CoA (R04742, EC 2.3.1.16). Catalysed by acetyl-CoA acyltransferase: fadA, fadI.
Step 13: Decanoyl-CoA <=> trans-Dec-2-enoyl-CoA. Decanoyl-CoA + FAD <=> trans-Dec-2-enoyl-CoA + FADH2 (R04754, EC 1.3.99.-). Catalysed by acyl-CoA dehydrogenase: fadE.
Step 14: trans-Dec-2-enoyl-CoA <=> (S)-Hydroxydecanoyl-CoA. (S)-Hydroxydecanoyl-CoA <=> trans-Dec-2-enoyl-CoA + H2O (R04744, EC 4.2.1.17). Catalysed by enoyl-CoA hydratase: paaF; 3-hydroxyacyl-CoA dehydrogenase / enoyl-CoA hydratase / 3-hydroxybutyryl-CoA epimerase: fadJ; 3-hydroxyacyl-CoA dehydrogenase / enoyl-CoA hydratase / 3-hydroxybutyryl-CoA epimerase / enoyl-CoA isomerase: fadB.
Step 15: (S)-Hydroxydecanoyl-CoA <=> 3-Oxodecanoyl-CoA. Reaction R04743. No gene is listed for this step.
Step 16: 3-Oxodecanoyl-CoA <=> Octanoyl-CoA + Acetyl-CoA. Octanoyl-CoA + Acetyl-CoA <=> CoA + 3-Oxodecanoyl-CoA (R03778, EC 2.3.1.16). Catalysed by acetyl-CoA acyltransferase: fadA, fadI.
Step 17: Octanoyl-CoA <=> trans-Oct-2-enoyl-CoA. Octanoyl-CoA + FAD <=> trans-Oct-2-enoyl-CoA + FADH2 (R03777, EC 1.3.99.-). Catalysed by acyl-CoA dehydrogenase: fadE.
Step 18: trans-Oct-2-enoyl-CoA <=> (S)-3-Hydroxyoctanoyl-CoA. (S)-3-Hydroxyoctanoyl-CoA <=> trans-Oct-2-enoyl-CoA + H2O (R04746, EC 4.2.1.17). Catalysed by enoyl-CoA hydratase: paaF; 3-hydroxyacyl-CoA dehydrogenase / enoyl-CoA hydratase / 3-hydroxybutyryl-CoA epimerase: fadJ; 3-hydroxyacyl-CoA dehydrogenase / enoyl-CoA hydratase / 3-hydroxybutyryl-CoA epimerase / enoyl-CoA isomerase: fadB.
Step 19: (S)-3-Hydroxyoctanoyl-CoA <=> 3-Oxooctanoyl-CoA. (S)-3-Hydroxyoctanoyl-CoA + NAD+ <=> 3-Oxooctanoyl-CoA + NADH + H+ (R04745, EC 1.1.1.35). Catalysed by 3-hydroxyacyl-CoA dehydrogenase / enoyl-CoA hydratase / 3-hydroxybutyryl-CoA epimerase: fadJ; 3-hydroxyacyl-CoA dehydrogenase / enoyl-CoA hydratase / 3-hydroxybutyryl-CoA epimerase / enoyl-CoA isomerase: fadB.
Step 20: 3-Oxooctanoyl-CoA <=> Hexanoyl-CoA + Acetyl-CoA. Hexanoyl-CoA + Acetyl-CoA <=> CoA + 3-Oxooctanoyl-CoA (R04747, EC 2.3.1.16). Catalysed by acetyl-CoA acyltransferase: fadA, fadI.
Step 21: Hexanoyl-CoA <=> trans-Hex-2-enoyl-CoA. Hexanoyl-CoA + FAD <=> trans-Hex-2-enoyl-CoA + FADH2 (R04751, EC 1.3.99.-). Catalysed by acyl-CoA dehydrogenase: fadE.
Step 22: trans-Hex-2-enoyl-CoA <=> (S)-Hydroxyhexanoyl-CoA. (S)-Hydroxyhexanoyl-CoA <=> trans-Hex-2-enoyl-CoA + H2O (R04749, EC 4.2.1.17). Catalysed by enoyl-CoA hydratase: paaF; 3-hydroxyacyl-CoA dehydrogenase / enoyl-CoA hydratase / 3-hydroxybutyryl-CoA epimerase: fadJ; 3-hydroxyacyl-CoA dehydrogenase / enoyl-CoA hydratase / 3-hydroxybutyryl-CoA epimerase / enoyl-CoA isomerase: fadB.
Step 23: (S)-Hydroxyhexanoyl-CoA <=> 3-Oxohexanoyl-CoA. (S)-Hydroxyhexanoyl-CoA + NAD+ <=> 3-Oxohexanoyl-CoA + NADH + H+ (R04748, EC 1.1.1.35). Catalysed by 3-hydroxyacyl-CoA dehydrogenase / enoyl-CoA hydratase / 3-hydroxybutyryl-CoA epimerase: fadJ; 3-hydroxyacyl-CoA dehydrogenase / enoyl-CoA hydratase / 3-hydroxybutyryl-CoA epimerase / enoyl-CoA isomerase: fadB.
Step 24: 3-Oxohexanoyl-CoA <=> Butanoyl-CoA + Acetyl-CoA. Acetyl-CoA + Butanoyl-CoA <=> CoA + 3-Oxohexanoyl-CoA (R01177, EC 2.3.1.16, 2.3.1.9). Catalysed by acetyl-CoA C-acetyltransferase: yqeF (SMWW4_v1c05320); acetyl-CoA acyltransferase: fadA, fadI.
Step 25: Butanoyl-CoA <=> Crotonoyl-CoA. Butanoyl-CoA + FAD <=> FADH2 + Crotonoyl-CoA (R01175, EC 1.3.99.-). Catalysed by acyl-CoA dehydrogenase: fadE.
Step 26: Crotonoyl-CoA <=> (S)-3-Hydroxybutanoyl-CoA. (S)-3-Hydroxybutanoyl-CoA <=> Crotonoyl-CoA + H2O (R03026, EC 4.2.1.17). Catalysed by enoyl-CoA hydratase: paaF; 3-hydroxyacyl-CoA dehydrogenase / enoyl-CoA hydratase / 3-hydroxybutyryl-CoA epimerase: fadJ; 3-hydroxyacyl-CoA dehydrogenase / enoyl-CoA hydratase / 3-hydroxybutyryl-CoA epimerase / enoyl-CoA isomerase: fadB.
Step 27: (S)-3-Hydroxybutanoyl-CoA <=> Acetoacetyl-CoA. (S)-3-Hydroxybutanoyl-CoA + NAD+ <=> Acetoacetyl-CoA + NADH + H+ (R01975, EC 1.1.1.35). Catalysed by 3-hydroxyacyl-CoA dehydrogenase / enoyl-CoA hydratase / 3-hydroxybutyryl-CoA epimerase: fadJ; 3-hydroxyacyl-CoA dehydrogenase / enoyl-CoA hydratase / 3-hydroxybutyryl-CoA epimerase / enoyl-CoA isomerase: fadB.
Step 28: Acetoacetyl-CoA <=> Acetyl-CoA. 2 Acetyl-CoA <=> CoA + Acetoacetyl-CoA (R00238, EC 2.3.1.16, 2.3.1.9). Catalysed by acetyl-CoA C-acetyltransferase: yqeF; acetyl-CoA acyltransferase: fadA, fadI.

## Tetrahydrofolate biosynthesis, GTP => THF (module M00126, complete in this genome)
Step 1: GTP <=> Formamidopyrimidine nucleoside triphosphate. GTP + H2O <=> Formamidopyrimidine nucleoside triphosphate (R00428, EC 3.5.4.16). Catalysed by GTP cyclohydrolase IA: folE (SMWW4_v1c15440); GTP cyclohydrolase IB: SMWW4_v1c26120.
Step 2: Formamidopyrimidine nucleoside triphosphate <=> 2,5-Diaminopyrimidine nucleoside triphosphate. Formamidopyrimidine nucleoside triphosphate + H2O <=> 2,5-Diaminopyrimidine nucleoside triphosphate + Formate (R05046, EC 3.5.4.16). Catalysed by GTP cyclohydrolase IA: folE; GTP cyclohydrolase IB: SMWW4_v1c26120.
Step 3: 2,5-Diaminopyrimidine nucleoside triphosphate <=> 2,5-Diamino-6-(5'-triphosphoryl-3',4'-trihydroxy-2'-oxopentyl)-amino-4-oxopyrimidine (R05048, EC 3.5.4.16). Catalysed by GTP cyclohydrolase IA: folE; GTP cyclohydrolase IB: SMWW4_v1c26120.
Step 4: 2,5-Diamino-6-(5'-triphosphoryl-3',4'-trihydroxy-2'-oxopentyl)-amino-4-oxopyrimidine <=> 7,8-Dihydroneopterin 3'-triphosphate. 7,8-Dihydroneopterin 3'-triphosphate + H2O <=> 2,5-Diamino-6-(5'-triphosphoryl-3',4'-trihydroxy-2'-oxopentyl)-amino-4-oxopyrimidine (R04639, EC 3.5.4.16). Catalysed by GTP cyclohydrolase IA: folE; GTP cyclohydrolase IB: SMWW4_v1c26120.
Step 5: 7,8-Dihydroneopterin 3'-triphosphate <=> Dihydroneopterin phosphate. 7,8-Dihydroneopterin 3'-triphosphate + H2O <=> Dihydroneopterin phosphate + Diphosphate (R04638, EC 3.6.1.67). Catalysed by dihydroneopterin triphosphate diphosphatase: nudB (SMWW4_v1c27940).
Step 6: Dihydroneopterin phosphate <=> 7,8-Dihydroneopterin. Reaction R04621. No gene is listed for this step.
Alternative to steps 5-6: 7,8-Dihydroneopterin 3'-triphosphate <=> 7,8-Dihydroneopterin. 7,8-Dihydroneopterin 3'-triphosphate + 3 H2O <=> 7,8-Dihydroneopterin + 3 Orthophosphate (R04620, EC 3.1.3.1). Catalysed by alkaline phosphatase: phoA (SMWW4_v1c15070), SMWW4_v1c42100.
Step 7: 7,8-Dihydroneopterin <=> 6-(Hydroxymethyl)-7,8-dihydropterin. 7,8-Dihydroneopterin <=> Glycolaldehyde + 6-(Hydroxymethyl)-7,8-dihydropterin (R03504, EC 4.1.2.25). Catalysed by 7,8-dihydroneopterin aldolase/epimerase/oxygenase: folB (SMWW4_v1c42190).
Step 8: 6-(Hydroxymethyl)-7,8-dihydropterin <=> 6-Hydroxymethyl-7,8-dihydropterin diphosphate. ATP + 6-(Hydroxymethyl)-7,8-dihydropterin <=> AMP + 6-Hydroxymethyl-7,8-dihydropterin diphosphate (R03503, EC 2.7.6.3). Catalysed by 2-amino-4-hydroxy-6-hydroxymethyldihydropteridine diphosphokinase: folK (SMWW4_v1c40970).
Step 9: From the product of step 7: 6-(Hydroxymethyl)-7,8-dihydropterin <=> Dihydropteroate. 6-(Hydroxymethyl)-7,8-dihydropterin + 4-Aminobenzoate <=> Dihydropteroate + H2O (R03066, EC 2.5.1.15). Catalysed by dihydropteroate synthase: folP (SMWW4_v1c04260).
Step 10: From the product of step 8: 6-Hydroxymethyl-7,8-dihydropterin diphosphate <=> Dihydropteroate. 6-Hydroxymethyl-7,8-dihydropterin diphosphate + 4-Aminobenzoate <=> Diphosphate + Dihydropteroate (R03067, EC 2.5.1.15). Catalysed by dihydropteroate synthase: folP.
Step 11: Dihydropteroate <=> Dihydrofolate. ATP + Dihydropteroate + L-Glutamate <=> ADP + Orthophosphate + Dihydrofolate (R02237, EC 6.3.2.12, 6.3.2.17). Catalysed by dihydrofolate synthase / folylpolyglutamate synthase: folC (SMWW4_v1c34460).
Step 12: Dihydrofolate <=> Tetrahydrofolate. Tetrahydrofolate + NAD+ <=> Dihydrofolate + NADH + H+ (R00936, EC 1.5.1.3). Catalysed by dihydrofolate reductase: folA (SMWW4_v1c07060); dihydromonapterin reductase / dihydrofolate reductase: folM (SMWW4_v1c25720). Alternatively: Tetrahydrofolate + NADP+ <=> Dihydrofolate + NADPH + H+ (R00939, EC 1.5.1.3). Catalysed by dihydrofolate reductase: folA; dihydromonapterin reductase / dihydrofolate reductase: folM.

## Citrate cycle (TCA cycle, Krebs cycle) (module M00009, complete in this genome)
Step 1: Acetyl-CoA + Oxaloacetate <=> Citrate. Citrate + CoA <=> Acetyl-CoA + H2O + Oxaloacetate (R00351, EC 2.3.3.1, 2.3.3.5). Catalysed by citrate synthase: gltA (SMWW4_v1c12260); 2-methylcitrate synthase: prpC (SMWW4_v1c14450).
Step 2: Citrate <=> Isocitrate. Citrate <=> cis-Aconitate + H2O (R01325, EC 4.2.1.3). Catalysed by aconitate hydratase 2 / 2-methylisocitrate dehydratase: acnB (SMWW4_v1c41130); aconitate hydratase A / 2-methylisocitrate dehydratase: acnA (SMWW4_v1c26520). Then: Isocitrate <=> cis-Aconitate + H2O (R01900, EC 4.2.1.3). Catalysed by aconitate hydratase 2 / 2-methylisocitrate dehydratase: acnB; aconitate hydratase A / 2-methylisocitrate dehydratase: acnA. Alternatively: Citrate <=> Isocitrate (R01324, EC 4.2.1.3). Catalysed by aconitate hydratase 2 / 2-methylisocitrate dehydratase: acnB; aconitate hydratase A / 2-methylisocitrate dehydratase: acnA.
Step 3: Isocitrate <=> 2-Oxoglutarate. Isocitrate + NADP+ <=> Oxalosuccinate + NADPH + H+ (R01899, EC 1.1.1.42). Catalysed by isocitrate dehydrogenase: icd (SMWW4_v1c20570). Then: Oxalosuccinate <=> 2-Oxoglutarate + CO2 (R00268, EC 1.1.1.42). Catalysed by isocitrate dehydrogenase: icd. Alternatively: Isocitrate + NADP+ <=> 2-Oxoglutarate + CO2 + NADPH + H+ (R00267, EC 1.1.1.42). Catalysed by isocitrate dehydrogenase: icd.
Step 4: 2-Oxoglutarate + Enzyme N6-(lipoyl)lysine => [Dihydrolipoyllysine-residue succinyltransferase] S-succinyldihydrolipoyllysine. 2-Oxoglutarate + Thiamin diphosphate <=> 3-Carboxy-1-hydroxypropyl-ThPP + CO2 (R00621, EC 1.2.4.2). Catalysed by 2-oxoglutarate dehydrogenase E1 component: sucA (SMWW4_v1c12310). Then: 3-Carboxy-1-hydroxypropyl-ThPP + Enzyme N6-(lipoyl)lysine <=> [Dihydrolipoyllysine-residue succinyltransferase] S-succinyldihydrolipoyllysine + Thiamin diphosphate (R03316, EC 1.2.4.2). Catalysed by 2-oxoglutarate dehydrogenase E1 component: sucA. Alternatively: 2-Oxoglutarate + Enzyme N6-(lipoyl)lysine <=> [Dihydrolipoyllysine-residue succinyltransferase] S-succinyldihydrolipoyllysine + CO2 (R01700, EC 1.2.4.2). Catalysed by 2-oxoglutarate dehydrogenase E1 component: sucA.
Step 5: [Dihydrolipoyllysine-residue succinyltransferase] S-succinyldihydrolipoyllysine => Succinyl-CoA + Enzyme N6-(dihydrolipoyl)lysine. Succinyl-CoA + Enzyme N6-(dihydrolipoyl)lysine <=> CoA + [Dihydrolipoyllysine-residue succinyltransferase] S-succinyldihydrolipoyllysine (R02570, EC 2.3.1.61). Catalysed by 2-oxoglutarate dehydrogenase E2 component (dihydrolipoamide succinyltransferase): sucB (SMWW4_v1c12320).
Step 6: Enzyme N6-(dihydrolipoyl)lysine <=> Enzyme N6-(lipoyl)lysine. Enzyme N6-(dihydrolipoyl)lysine + NAD+ <=> Enzyme N6-(lipoyl)lysine + NADH + H+ (R07618, EC 1.8.1.4). Catalysed by dihydrolipoyl dehydrogenase: lpd (SMWW4_v1c41140), SMWW4_v1c47070.
Step 7: Succinyl-CoA <=> Succinate. ATP + Succinate + CoA <=> ADP + Orthophosphate + Succinyl-CoA (R00405, EC 6.2.1.5). Catalysed by succinyl-CoA synthetase alpha subunit: sucD (SMWW4_v1c12340); succinyl-CoA synthetase beta subunit: sucC (SMWW4_v1c12330).
Step 8: Succinate <=> Fumarate. Quinone + Succinate <=> Hydroquinone + Fumarate (R02164, EC 1.3.5.1). Catalysed by succinate dehydrogenase flavoprotein subunit: sdhA (SMWW4_v1c12290); succinate dehydrogenase iron-sulfur subunit: sdhB (SMWW4_v1c12300); succinate dehydrogenase cytochrome b subunit: sdhC (SMWW4_v1c12270); succinate dehydrogenase membrane anchor subunit: sdhD (SMWW4_v1c12280); succinate dehydrogenase flavoprotein subunit: frdA (SMWW4_v1c03610); succinate dehydrogenase iron-sulfur subunit: frdB (SMWW4_v1c03600); succinate dehydrogenase subunit C: frdC (SMWW4_v1c03590); succinate dehydrogenase subunit D: frdD (SMWW4_v1c03580).
Step 9: Fumarate <=> (S)-Malate. (S)-Malate <=> Fumarate + H2O (R01082, EC 4.2.1.2). Catalysed by fumarate hydratase, class I: SMWW4_v1c41250; fumarate hydratase, class II: fumC (SMWW4_v1c22900).
Step 10: (S)-Malate <=> Oxaloacetate. (S)-Malate + NAD+ <=> Oxaloacetate + NADH + H+ (R00342, EC 1.1.1.37). Catalysed by malate dehydrogenase: mdh (SMWW4_v1c04110), SMWW4_v1c43820. Alternatively: (S)-Malate + Quinone <=> Oxaloacetate + Hydroquinone (R00361, EC 1.1.5.4). Catalysed by malate dehydrogenase (quinone): mqo (SMWW4_v1c15060).

## De novo purine biosynthesis, PRPP + glutamine => IMP (module M00048, complete in this genome)
Step 1: 5-Phospho-alpha-D-ribose 1-diphosphate + L-Glutamine <=> 5-Phosphoribosylamine. 5-Phosphoribosylamine + Diphosphate + L-Glutamate <=> L-Glutamine + 5-Phospho-alpha-D-ribose 1-diphosphate + H2O (R01072, EC 2.4.2.14). Catalysed by amidophosphoribosyltransferase: purF (SMWW4_v1c34430).
Step 2: 5-Phosphoribosylamine <=> 5'-Phosphoribosylglycinamide. ATP + 5-Phosphoribosylamine + Glycine <=> ADP + Orthophosphate + 5'-Phosphoribosylglycinamide (R04144, EC 6.3.4.13). Catalysed by phosphoribosylamine---glycine ligase: purD (SMWW4_v1c02980).
Step 3: 5'-Phosphoribosylglycinamide <=> 5'-Phosphoribosyl-N-formylglycinamide. 10-Formyltetrahydrofolate + 5'-Phosphoribosylglycinamide <=> Tetrahydrofolate + 5'-Phosphoribosyl-N-formylglycinamide (R04325, EC 2.1.2.2). Catalysed by phosphoribosylglycinamide formyltransferase 1: purN (SMWW4_v1c36400). Alternatively: Formate + ATP + 5'-Phosphoribosylglycinamide <=> ADP + Orthophosphate + 5'-Phosphoribosyl-N-formylglycinamide (R06974, EC 6.3.1.21). Catalysed by phosphoribosylglycinamide formyltransferase 2: purT (SMWW4_v1c28230).
